Aminobenzoate degradation - Methanobacterium sp. MZ-A1
KEGG pathway metn00627
Organism: Methanobacterium sp. MZ-A1 (Prokaryotes > Archaea > Methanobacteriota > Methanobacterium)
The steps and any description are KEGG's general ones. This genome's genes are matched to them by orthology.
Class: Metabolism > Xenobiotics biodegradation and metabolism

[Reactions]
  Phenol => 4-Hydroxybenzoate. 4-Hydroxybenzoate <=> Phenol + CO2 (R01238, EC 4.1.1.61). Catalysed by flavin prenyltransferase: BK008_11725.
  Benzamide => Benzoate. Benzamide + H2O <=> Benzoate + Ammonia (R05590, EC 3.5.1.4). Catalysed by amidase: BK008_09595.
